De Novo Triacylglycerol Biosynthesis TG(14:0/18:1(11Z)/22:5(4Z,7Z,10Z,13Z,16Z)) (SMP0064078, PW065088)

Organism: Mus musculus
Category: Metabolic
Propagated by homology from PW017332

Description:
A triglyceride (TG, triacylglycerol, TAG, or triacylglyceride) is an ester derived from glycerol and three fatty acids. Triglycerides are the main constituents of body fat in humans and other animals, as well as vegetable fat. They are also present in the blood to enable the bidirectional transference of adipose fat and blood glucose from the liver, and are a major component of human skin oils (Wikipedia). De novo biosynthesis of triglycerides is also known as the phosphatidic acid pathway, and it is mainly associated with the liver and adipose tissue. All membrane-localized enzymes are coloured dark green in the image. First, dihydroxyacetone phosphate (or glycerone phosphate) from glycolysis is used by the cytosolic enzyme glycerol-3-phosphate dehydrogenase [NAD(+)] to synthesize sn-glycerol 3-phosphate. Second, the mitochondrial outer membrane enzyme glycerol-3-phosphate acyltransferase esterifies an acyl-group to the sn-1 position of sn-glycerol 3-phosphate to form 1-acyl-sn-glycerol 3-phosphate (lysophosphatidic acid or LPA). The next three steps are localized to the endoplasmic reticulum membrane. The enzyme 1-acyl-sn-glycerol-3-phosphate acyltransferase converts LPA into phosphatidic acid (1,2-diacyl-sn-glycerol 3-phosphate) by esterifying an acyl-group to the sn-2 position of the glycerol backbone. Next, magnesium-dependent phosphatidate phosphatase catalyzes the conversion of phosphatidic acid into diacylglycerol. Last, the enzyme diacylglycerol O-acyltransferase synthesizes triacylglycerol from diacylglycerol and a fatty acyl-CoA.

Proteins:
Diacylglycerol O-acyltransferase 1 (Dgat1, Q9Z2A7); Glycerol-3-phosphate acyltransferase 1, mitochondrial (Gpam, Q61586); Phosphatidate phosphatase LPIN1 (Lpin1, Q91ZP3); 1-acyl-sn-glycerol-3-phosphate acyltransferase beta (Agpat2, Q8K3K7); Glycerol-3-phosphate dehydrogenase [NAD(+)], cytoplasmic (Gpd1, P13707)

Metabolites:
Coenzyme A; DG(14:0/18:1(11Z)/0:0); Dihydroxyacetone phosphate; Glycerol 3-phosphate; Hydrogen Ion; LPA(14:0/0:0); NAD; NADH; Osbondoyl-CoA; PA(14:0/18:1(11Z)); Phosphate; TG(14:0/18:1(11Z)/22:5(4Z,7Z,10Z,13Z,16Z)); Tetradecanoyl-CoA; Water; cis-Vaccenoyl-CoA

Reactions and transport:
1. NADH + Dihydroxyacetone phosphate + Hydrogen Ion => NAD + Glycerol 3-phosphate; catalysed by Glycerol-3-phosphate dehydrogenase [NAD(+)], cytoplasmic (Gpd1)
2. Tetradecanoyl-CoA + Glycerol 3-phosphate => Coenzyme A + LPA(14:0/0:0); catalysed by Glycerol-3-phosphate acyltransferase 1, mitochondrial (Gpam)
3. Transport: LPA(14:0/0:0) [Mitochondrial Outer Membrane] => LPA(14:0/0:0) [Endoplasmic Reticulum Membrane]
4. LPA(14:0/0:0) + cis-Vaccenoyl-CoA => Coenzyme A + PA(14:0/18:1(11Z)); catalysed by 1-acyl-sn-glycerol-3-phosphate acyltransferase beta (Agpat2)
5. Water + PA(14:0/18:1(11Z)) => DG(14:0/18:1(11Z)/0:0) + Phosphate; catalysed by Phosphatidate phosphatase LPIN1 (Lpin1)
6. Osbondoyl-CoA + DG(14:0/18:1(11Z)/0:0) => Coenzyme A + TG(14:0/18:1(11Z)/22:5(4Z,7Z,10Z,13Z,16Z)); catalysed by Diacylglycerol O-acyltransferase 1 (Dgat1)

Linked pathways:
Glycolysis via Dihydroxyacetone phosphate

References:
PMID 8944226